Chryseobacterium_0 (cgj-tang/MAMBO_MCMC_run): Lysine biosynthesis
Organism: an organism or community that the file does not name
8 reactions and 8 genes.
The model file names no subsystems; reactions are grouped by the subsystem or pathway that their identifiers have in BiGG, VMH, KEGG or MetaCyc, so a group may be only a fragment of its pathway.

reaction | equation | compartment | EC | gene rule | PMID
LL-2,6-Diaminoheptanedioate 2-epimerase | LL-2,6-Diaminopimelate ⇌ meso-2,6-Diaminopimelate | cytosol_0 | 5.1.1.7 | kb|g.1984.peg.2602 | -
UDP-N-acetylmuramoyl-L-alanyl-D-glutamate:meso-2,6- | ATP + meso-2,6-Diaminopimelate + UDP-N-acetylmuramoyl-L-alanyl-D-glutamate → ADP + Phosphate + H+ + UDP-N-acetylmuramoyl-L-alanyl-D-gamma-glutamyl-meso-2-6-diaminopimelate | cytosol_0 | 6.3.2.13 | kb|g.1984.peg.3315 | -
UDP-N-acetylmuramoyl-L-alanyl-D-glutamyl-meso-2,6- | ATP + Ala-Ala + UDP-N-acetylmuramoyl-L-alanyl-D-gamma-glutamyl-meso-2-6-diaminopimelate → ADP + Phosphate + H+ + UDP-N-acetylmuramoyl-L-alanyl-D-glutamyl-6-carboxy-L-lysyl-D-alanyl- D-alanine | cytosol_0 | 6.3.2.10, 6.3.2.15 | (kb|g.1984.peg.2284) or (kb|g.1984.peg.3292) | -
meso-2,6-Diaminoheptanedioate carboxy-lyase | H+ + meso-2,6-Diaminopimelate ⇌ CO2 + L-Lysine | cytosol_0 | 4.1.1.20 | kb|g.1984.peg.4429 | -
Succinyl-CoA:2,3,4,5-tetrahydropyridine-2,6-dicarboxylate | CoA + N-Succinyl-L-2-amino-6-oxopimelate → H2O + Succinyl-CoA + tetrahydrodipicolinate | cytosol_0 | 2.3.1.117 | kb|g.1984.peg.1599 | -
Acetyl-CoA:L-2,3,4,5-tetrahydrodipicolinate N2-acetyltransferase | H2O + Acetyl-CoA + tetrahydrodipicolinate ⇌ CoA + L-2-Acetamido-6-oxopimelate | cytosol_0 | 2.3.1.89 | kb|g.1984.peg.1497 | -
2,3,4,5-Tetrahydrodipicolinate:NADP+ oxidoreductase | NADP + tetrahydrodipicolinate ⇌ NADPH + H+ + Dihydrodipicolinate | cytosol_0 | 1.3.1.26 | kb|g.1984.peg.1038 | -
rxn03012 | L-2-Amino-6-oxopimelate → H2O + H+ + tetrahydrodipicolinate | cytosol_0 | 3.5.99.- | unknown gene | -